Limonene and pinene degradation in Klebsiella pneumoniae subsp. pneumoniae 1084
Subsystem of Path2Models BMID000000142141, a genome-scale metabolic model of Klebsiella pneumoniae subsp. pneumoniae 1084. It holds 3 reactions and 4 genes.
The model assigns no subsystems; reactions are grouped by the KEGG pathway of their KEGG reaction, so a group may be only a fragment of its pathway. Arrows are two-way because the pipeline did not curate directions.

1. Aldehyde:NAD+ oxidoreductase, EC 1.2.1.3
   H2O + perillyl aldehyde + NAD(+) <=> 2 H(+) + NADH(2-) + perillate  (intracellular)
   Genes: A79E_1108
   KEGG R06366

2. trans-2-Methyl-5-isopropylhexa-2,5-dienoyl-CoA hydro-lyase, EC 4.2.1.17
   3-Hydroxy-2,6-dimethyl-5-methylene-heptanoyl-CoA <=> trans-2-Methyl-5-isopropylhexa-2,5-dienoyl-CoA + H2O  (intracellular)
   Genes: A79E_1378 or A79E_2765 or A79E_4847
   KEGG R06412

3. cis-2-Methyl-5-isopropylhexa-2,5-dienoyl-CoA hydro-lyase, EC 4.2.1.17
   3-Hydroxy-2,6-dimethyl-5-methylene-heptanoyl-CoA <=> cis-2-Methyl-5-isopropylhexa-2,5-dienoyl-CoA + H2O  (intracellular)
   Genes: A79E_1378 or A79E_2765 or A79E_4847
   KEGG R06411